output (mishakula-group/BioEMMA_article): lipid IVA biosynthesis (H. pylori)
Organism: an organism or community that the file does not name
6 reactions and 6 genes.

- UDP-N-acetylglucosamine + HMA -> UDP-3-O-(beta-hydroxymyristoyl)-N-acetylglucosamine + ACP in the cytosol. (R)-3-Hydroxytetradecanoly-[acyl-carrier-protein]:UDP-N-acetyl-glucosamine 3-O-(3-hydroxytetradecanoyl)transferase (EC 2.3.1.129), encoded by BJKHBEAE_01672. KEGG R04567; MetaNetX MNXR105028.
- H2O + UDP-3-O-(beta-hydroxymyristoyl)-N-acetylglucosamine <-> Acetate + UDP-3-O-(beta-hydroxymyristoyl)-D-glucosamine in the cytosol. UDP-3-O-[(3R)-3-hydroxymyristoyl]-N-acetylglucosamine amidohydrolase (EC 3.5.1.108), encoded by BJKHBEAE_01589. KEGG R04587; MetaNetX MNXR105110.
- UDP-3-O-(beta-hydroxymyristoyl)-D-glucosamine + HMA -> H+ + UDP-2,3-bis(3-hydroxytetradecanoyl)glucosamine + ACP in the cytosol. (3R)-3-hydroxymyristoyl-[acyl-carrier protein]:UDP-3-O-[(3R)-3-hydroxymyristoyl]-alpha-D-glucosamine N-acetyltransferase (EC 2.3.1.191), encoded by BJKHBEAE_01670. KEGG R04550; MetaNetX MNXR105007.
- H2O + UDP-2,3-bis(3-hydroxytetradecanoyl)glucosamine -> 2 H+ + UMP + Lipid X in the cytosol. UDP-2,3-bis[(3R)-3-hydroxymyristoyl]-alpha-D-glucosamine 2,3-bis[(3R)-3-hydroxymyristoyl]-beta-D-glucosaminyl 1-phosphate phosphohydrolase (EC 3.6.1.54), encoded by BJKHBEAE_03824. KEGG R04549; MetaNetX MNXR105170.
- UDP-2,3-bis(3-hydroxytetradecanoyl)glucosamine + Lipid X <-> UDP + Lipid A disaccharide in the cytosol. UDP-2,3-bis(3-hydroxytetradecanoyl)glucosamine:2,3-bis-(3-hydroxytetradecanoyl)-alpha-D-glucosaminyl-1-phosphate 2,3-bis(3-hydroxytetradecanoyl)-glucosaminyltransferase (EC 2.4.1.182), encoded by BJKHBEAE_01673. KEGG R04606; MetaNetX MNXR101119.
- ATP + Lipid A disaccharide -> H+ + ADP + Lipid IV(A) in the cytosol. ATP:2,3,2',3'-tetrakis(3-hydroxytetradecanoyl)-D-glucosaminyl-beta-D-1,6-glucosaminyl-alpha-phosphate 4-O'-phosphotransferase (EC 2.7.1.130), encoded by BJKHBEAE_00488. KEGG R04657; MetaNetX MNXR104762.